One subsystem of m9-EX_glc__D_e:10.0-EX_met__L_e:8.33Context_Model (extrevaro/e-merlin), a genome-scale metabolic model of Escherichia coli str. K-12 substr. MG1655: 5 reactions and 8 genes.
The model file names no subsystems; reactions are grouped by the subsystem or pathway that their identifiers have in BiGG, VMH, KEGG or MetaCyc, so a group may be only a fragment of its pathway.

- 5,6,7,8-Tetrahydrofolate + L-Serine ⇌ Glycine + H2O + 5,10-Methylenetetrahydrofolate in the cytosol. Glycine hydroxymethyltransferase, reversible (EC 2.1.2.1), encoded by glyA.
- Acetyl-CoA + Glycine ⇌ L-2-Amino-3-oxobutanoate + CoA in the cytosol. Glycine C-acetyltransferase (EC 2.3.1.29, 2.3.1.37), encoded by kbl.
- H2O + O-Phospho-L-serine → Phosphate + L-Serine in the periplasm. Phospho-L-serine phosphatase (periplasmic) (EC 3.1.3.3), encoded by aphA.
- L-Serine → Ammonium + Pyruvate in the cytosol. L-serine deaminase (EC 4.3.1.15, 4.3.1.17, 4.3.1.19), encoded by sdaA or sdaB or tnaA or tdcG.
- NAD+ + L-Threonine → L-2-Amino-3-oxobutanoate + H+ + NADH in the cytosol. L-threonine dehydrogenase (EC 1.1.1.103), encoded by tdh.

Subsystem: Glycine and Serine Metabolism